A KEGG organism pathway
Organism: Alteromonas sp. I4 (Prokaryotes > Bacteria > other Gammaproteobacteria > Alteromonas)
Derived from the reference map by orthology, which does not show that the pathway is active here.
Only part of this genome's gene assignments is listed here.

Interactions and regulation (reference wiring, genes placed by orthology):
- AltI4_09180 [bla2] inhibits beta-Lactam antibiotics.
- beta-Lactam antibiotics inhibits mrcA, mrdA, ftsI, the complex of AltI4_23670 [acrB]/AltI4_45220 [acrB] + AltI4_23660 [acrA]/AltI4_45210 [acrA] + tolC and AltI4_33720 [abcA].
- beta-Lactam antibiotics indirectly activates ampG.
- ampG indirectly activates AltI4_04380 [nagZ].

Genes:
- AltI4_04380: beta-N-acetylhexosaminidase [K01207; EC 3.2.1.52]
- AltI4_23660: RND transporter MFP subunit [K03585]
- AltI4_45210: MexH family multidrug efflux RND transporter periplasmic adaptor subunit [K03585]
- ftsI (AltI4_10910): cell division protein FtsI (penicillin-binding protein 3) [K03587; EC 3.4.16.4]
- mrcA (AltI4_03570): penicillin-binding protein 1A [K05366; EC 2.4.99.28, 3.4.16.4]
- mrdA (AltI4_19610): penicillin-binding protein 2 [K05515; EC 3.4.16.4]
- ampG (AltI4_06710): MFS transporter, PAT family, beta-lactamase induction signal transducer AmpG [K08218]
- tolC (AltI4_06840): outer membrane protein [K12340]
- AltI4_09180: beta-lactamase [K17837; EC 3.5.2.6]
- AltI4_33720: multidrug ABC transporter permease [K18104; EC 7.6.2.2]
- AltI4_23670: acriflavin resistance protein [K18138]
- AltI4_45220: ACR family transporter [K18138]

The pathway described above: beta-Lactam resistance - Alteromonas sp. I4
KEGG pathway alto01501
Class: Human Diseases > Drug resistance: antimicrobial

The beta-lactam antibiotics are the most widely used group of antibiotics, which exert their effect by interfering with the structural crosslinking of peptidoglycans in bacterial cell walls. Over the past decades, a rapid increase in the number of beta-lactam-resistant clinical isolates is observed. Bacterial resistance to beta-lactam antibiotics can be achieved by any of the following strategies: producing inactivating enzymes called beta-lactamases, altering the beta-lactam targets of penicillin-binding proteins (PBPs), reducing transport of beta-lactams into the periplasmic space via changes in porins, and using the mechanisms for exclusion of beta-lactams by way of efflux pumps. Resistance may result from intrinsic properties of organisms, through gene mutations, and through plasmid- and transposon-specified genes.
